One subsystem of Limosilactobacillus_vaginalis_MAG_01__testmultiplegenomes.RAST.fbamodel (TheMEMOLab/SalmonMicrobialGenomeAtlas_SMGA), a genome-scale metabolic model of Limosilactobacillus vaginalis: 4 reactions.
The model file names no subsystems; reactions are grouped by the subsystem or pathway that their identifiers have in BiGG, VMH, KEGG or MetaCyc, so a group may be only a fragment of its pathway.

1. dTTP:alpha-D-glucose-1-phosphate thymidylyltransferase, EC 2.7.7.24
   TTP + Glucose-1-phosphate -> PPi + dTDPglucose  (cytosol_0)
   Genes: unknown gene

2. dTDPglucose 4,6-hydro-lyase, EC 4.2.1.46
   dTDPglucose -> H2O + dTDP-4-oxo-6-deoxy-D-glucose  (cytosol_0)
   Genes: unknown gene

3. dTDP-4-dehydro-6-deoxy-D-glucose 3,5-epimerase, EC 5.1.3.13
   dTDP-4-oxo-6-deoxy-D-glucose -> dTDP-4-oxo-L-rhamnose  (cytosol_0)
   Genes: unknown gene

4. dTDP-6-deoxy-L-mannose:NADP+ 4-oxidoreductase, EC 1.1.1.133
   dTDP-4-oxo-L-rhamnose + H+ + NADPH -> NADP + dTDP-rhamnose  (cytosol_0)
   Genes: unknown gene

Subsystem: Streptomycin biosynthesis